Inorganic Ion Transport and Metabolism in an organism or community that the file does not name
Subsystem of bin13.mdl (vicru93/Community-scale-metabolic-modelling-in-AD), a genome-scale metabolic model of an organism or community that the file does not name. It holds 5 reactions and 6 genes.
The model file names no subsystems; reactions are grouped by the subsystem or pathway that their identifiers have in BiGG, VMH, KEGG or MetaCyc, so a group may be only a fragment of its pathway.

1. phosphate-transporting ATPase (rxn05145_c0), EC 3.6.3.27, 7.3.2.1
   H2O [cytosol] + ATP [cytosol] + Phosphate [extracellular space] -> ADP [cytosol] + 2 Phosphate [cytosol] + H+ [cytosol]
   Genes: bin13_SPAdes_re-assembly_contigs.fa_assembly.RAST.CDS.400_mRNA and bin13_SPAdes_re-assembly_contigs.fa_assembly.RAST.CDS.1602 and bin13_SPAdes_re-assembly_contigs.fa_assembly.RAST.CDS.1602_mRNA and bin13_SPAdes_re-assembly_contigs.fa_assembly.RAST.CDS.400

2. Copper-transporting ATPase (rxn05528_c0), EC 3.6.3.-, 3.6.3.4
   H2O [cytosol] + ATP [cytosol] + Cu2+ [cytosol] -> ADP [cytosol] + Phosphate [cytosol] + Cu2+ [extracellular space] + H+ [cytosol]
   Genes: bin13_SPAdes_re-assembly_contigs.fa_assembly.RAST.CDS.1808 and bin13_SPAdes_re-assembly_contigs.fa_assembly.RAST.CDS.580

3. Mercury (Hg+2) ABC transporter (periplasm) (rxn08715_c0)
   H2O [cytosol] + ATP [cytosol] + Hg2+ [cytosol] -> ADP [cytosol] + Phosphate [cytosol] + H+ [cytosol] + Hg2+ [extracellular space]
   Genes: bin13_SPAdes_re-assembly_contigs.fa_assembly.RAST.CDS.1808 and bin13_SPAdes_re-assembly_contigs.fa_assembly.RAST.CDS.580

4. enterobactin Fe(III) binding (spontaneous) (rxn08502_e0)
   Enterobactin + fe3 <-> Fe-enterochlin  (extracellular space)

5. Chloride/proton antiport (rxn08233_c0)
   H+ [cytosol] + 2 Cl- [extracellular space] -> H+ [extracellular space] + 2 Cl- [cytosol]

Genes: bin13_SPAdes_re-assembly_contigs.fa_assembly.RAST.CDS.400_mRNA, bin13_SPAdes_re-assembly_contigs.fa_assembly.RAST.CDS.1602, bin13_SPAdes_re-assembly_contigs.fa_assembly.RAST.CDS.1602_mRNA, bin13_SPAdes_re-assembly_contigs.fa_assembly.RAST.CDS.400, bin13_SPAdes_re-assembly_contigs.fa_assembly.RAST.CDS.1808, bin13_SPAdes_re-assembly_contigs.fa_assembly.RAST.CDS.580